AGORA2 Escherichia coli KTE170: Peptide metabolism
Organism: Escherichia coli KTE170
18 reactions and 10 genes.

- L-alanyl-L-aspartate + H2O <=> L-alanine + L-aspartate in the cytosol. Hydrolysis of L-alanyl-L-aspartate (EC 3.4.11.23), encoded by (WP_001018194.1 or A31O_RS21210) or A31O_RS22945 or A31O_RS08955 or A31O_RS17065 or A31O_RS20525 or A31O_RS17600 or (A31O_RS08325 or WP_000133560.1) or (A31O_RS17600 or A31O_RS22460).
- L-alanyl-L-glutamine + H2O <=> L-alanine + L-glutamine in the cytosol. Hydrolysis of L-alanyl-L-glutamine (EC 3.4.11.23), encoded by (WP_001018194.1 or A31O_RS21210) or A31O_RS22945 or A31O_RS08955 or A31O_RS17065 or A31O_RS20525 or A31O_RS17600 or (WP_000133560.1 or A31O_RS08325) or (A31O_RS22460 or A31O_RS17600).
- L-alanyl-L-glutamate + H2O <=> L-alanine + L-glutamate in the cytosol. Hydrolysis of L-alanyl-L-glutamate (EC 3.4.11.23), encoded by (WP_001018194.1 or A31O_RS21210) or A31O_RS22945 or A31O_RS08955 or A31O_RS17065 or A31O_RS20525 or A31O_RS17600 or (WP_000133560.1 or A31O_RS08325) or (A31O_RS17600 or A31O_RS22460).
- L-alanylglycine + H2O <=> L-alanine + Glycine in the cytosol. Hydrolysis of L-alanylglycine (EC 3.4.11.23), encoded by (A31O_RS21210 or WP_001018194.1) or A31O_RS22945 or A31O_RS08955 or A31O_RS17065 or A31O_RS20525 or A31O_RS17600 or (A31O_RS08325 or WP_000133560.1) or (A31O_RS17600 or A31O_RS22460).
- L-alanyl-L-histidine + H2O <=> L-alanine + L-histidine in the cytosol. Hydrolysis of L-alanyl-L-histidine (EC 3.4.11.23), encoded by (A31O_RS21210 or WP_001018194.1) or A31O_RS22945 or A31O_RS08955 or A31O_RS17065 or A31O_RS20525 or A31O_RS17600 or (WP_000133560.1 or A31O_RS08325) or (A31O_RS22460 or A31O_RS17600).
- L-alanyl-L-leucine + H2O <=> L-alanine + L-leucine in the cytosol. Hydrolysis of L-alanyl-L-leucine (EC 3.4.11.23), encoded by (WP_001018194.1 or A31O_RS21210) or A31O_RS22945 or A31O_RS08955 or A31O_RS17065 or A31O_RS20525 or A31O_RS17600 or (WP_000133560.1 or A31O_RS08325) or (A31O_RS22460 or A31O_RS17600).
- L-alanyl-L-threonine + H2O <=> L-alanine + L-threonine in the cytosol. Hydrolysis of L-alanyl-L-threonine (EC 3.4.11.23), encoded by (A31O_RS21210 or WP_001018194.1) or A31O_RS22945 or A31O_RS08955 or A31O_RS17065 or A31O_RS20525 or A31O_RS17600 or (A31O_RS08325 or WP_000133560.1) or (A31O_RS17600 or A31O_RS22460).
- H2O + L-methionyl-L-alanine <=> L-alanine + L-methionine in the cytosol. Hydrolysis of L-methionyl-L-alanine (EC 3.4.11.23), encoded by (WP_001018194.1 or A31O_RS21210) or A31O_RS22945 or A31O_RS08955 or A31O_RS17065 or A31O_RS20525 or A31O_RS17600 or (WP_000133560.1 or A31O_RS08325) or (A31O_RS22460 or A31O_RS17600).
- Glycyl-L-methionine + H2O <=> Glycine + L-methionine in the cytosol. Hydrolysis of Glycyl-L-methionine (EC 3.4.11.23), encoded by (WP_001018194.1 or A31O_RS21210) or A31O_RS22945 or A31O_RS08955 or A31O_RS17065 or A31O_RS20525 or A31O_RS17600 or (A31O_RS08325 or WP_000133560.1) or (A31O_RS22460 or A31O_RS17600).
- Glycyl-L-asparagine + H2O <=> L-asparagine + Glycine in the cytosol. Hydrolysis of Glycyl-L-asparagine (EC 3.4.11.23), encoded by (WP_001018194.1 or A31O_RS21210) or A31O_RS22945 or A31O_RS08955 or A31O_RS17065 or A31O_RS20525 or A31O_RS17600 or (WP_000133560.1 or A31O_RS08325) or (A31O_RS22460 or A31O_RS17600).
- Glycyl-L-aspartate + H2O <=> L-aspartate + Glycine in the cytosol. Hydrolysis of Glycyl-L-aspartate (EC 3.4.11.23), encoded by (A31O_RS21210 or WP_001018194.1) or A31O_RS22945 or A31O_RS08955 or A31O_RS17065 or A31O_RS20525 or A31O_RS17600 or (WP_000133560.1 or A31O_RS08325) or (A31O_RS22460 or A31O_RS17600).
- Glycyl-L-glutamine + H2O <=> L-glutamine + Glycine in the cytosol. Hydrolysis of Glycyl-L-glutamine (EC 3.4.11.23), encoded by (A31O_RS21210 or WP_001018194.1) or A31O_RS22945 or A31O_RS08955 or A31O_RS17065 or A31O_RS20525 or A31O_RS17600 or (A31O_RS08325 or WP_000133560.1) or (A31O_RS22460 or A31O_RS17600).
- Glycyl-L-glutamate + H2O <=> L-glutamate + Glycine in the cytosol. Hydrolysis of Glycyl-L-glutamate (EC 3.4.11.23), encoded by (A31O_RS21210 or WP_001018194.1) or A31O_RS22945 or A31O_RS08955 or A31O_RS17065 or A31O_RS20525 or A31O_RS17600 or (WP_000133560.1 or A31O_RS08325) or (A31O_RS17600 or A31O_RS22460).
- Glycylleucine + H2O <=> Glycine + L-leucine in the cytosol. Hydrolysis of Glycylleucine (EC 3.4.11.2), encoded by (A31O_RS21210 or WP_001018194.1) or A31O_RS22945 or A31O_RS08955 or A31O_RS17065 or A31O_RS20525 or A31O_RS17600 or (A31O_RS08325 or WP_000133560.1) or (A31O_RS22460 or A31O_RS17600).
- Glycylphenylalanine + H2O <=> Glycine + L-phenylalanine in the cytosol. Hydrolysis of Glycylphenylalanine (EC 3.4.11.2), encoded by (WP_001018194.1 or A31O_RS21210) or A31O_RS22945 or A31O_RS08955 or A31O_RS17065 or A31O_RS20525 or A31O_RS17600 or (WP_000133560.1 or A31O_RS08325) or (A31O_RS22460 or A31O_RS17600).
- Glycylproline + H2O <=> Glycine + L-proline in the cytosol. Hydrolysis of Prolylglycine (EC 3.4.13.18), encoded by (A31O_RS21210 or WP_001018194.1) or A31O_RS22945 or A31O_RS08955 or A31O_RS17065 or A31O_RS20525 or A31O_RS17600 or (WP_000133560.1 or A31O_RS08325) or (A31O_RS22460 or A31O_RS17600).
- Glycyl-L-tyrosine + H2O <=> Glycine + L-tyrosine in the cytosol. Hydrolysis of Glycyl-L-tyrosine (EC 3.4.11.23), encoded by (WP_001018194.1 or A31O_RS21210) or A31O_RS22945 or A31O_RS08955 or A31O_RS17065 or A31O_RS20525 or A31O_RS17600 or (WP_000133560.1 or A31O_RS08325) or (A31O_RS22460 or A31O_RS17600).
- Gly-Cys + H2O => L-cysteine + Glycine in the cytosol. Gly-Cys aminopeptidase, encoded by (A31O_RS21210 or WP_001018194.1) or A31O_RS22945 or A31O_RS08955 or A31O_RS17065 or A31O_RS20525 or A31O_RS17600 or (A31O_RS08325 or WP_000133560.1) or (A31O_RS22460 or A31O_RS17600).

Genes: WP_001018194.1, A31O_RS21210, A31O_RS22945, A31O_RS08955, A31O_RS17065, A31O_RS20525, A31O_RS17600, A31O_RS08325, WP_000133560.1, A31O_RS22460